De Novo Triacylglycerol Biosynthesis TG(14:1(9Z)/18:1(11Z)/20:1(11Z)) (SMP0020823, PW021698)

Organism: Homo sapiens
Category: Metabolic

Reactions and transport:
1. NADH + Dihydroxyacetone phosphate + Hydrogen Ion => NAD + Glycerol 3-phosphate; catalysed by Glycerol-3-phosphate dehydrogenase [NAD(+)], cytoplasmic (GPD1)
2. Myristoleoyl-CoA + Glycerol 3-phosphate => Coenzyme A + LPA(14:1(9Z)/0:0); catalysed by Glycerol-3-phosphate acyltransferase 1, mitochondrial (GPAM)
3. LPA(14:1(9Z)/0:0) + cis-Vaccenoyl-CoA => Coenzyme A + PA(14:1(9Z)/18:1(11Z)); catalysed by 1-acyl-sn-glycerol-3-phosphate acyltransferase alpha (AGPAT1)
4. Water + PA(14:1(9Z)/18:1(11Z)) => DG(14:1(9Z)/18:1(11Z)/0:0) + Phosphate; catalysed by Phosphatidate phosphatase LPIN1 (LPIN1)
5. Gondoyl-CoA + DG(14:1(9Z)/18:1(11Z)/0:0) => Coenzyme A + TG(14:1(9Z)/18:1(11Z)/20:1(11Z)); catalysed by Diacylglycerol O-acyltransferase 1 (DGAT1)

Linked pathways:
Glycolysis via Dihydroxyacetone phosphate

Proteins:
Glycerol-3-phosphate acyltransferase 1, mitochondrial (GPAM, Q9HCL2); Glycerol-3-phosphate dehydrogenase [NAD(+)], cytoplasmic (GPD1, P21695); 1-acyl-sn-glycerol-3-phosphate acyltransferase alpha (AGPAT1, Q99943); Diacylglycerol O-acyltransferase 1 (DGAT1, O75907); Phosphatidate phosphatase LPIN1 (LPIN1, Q14693)

Metabolites:
Coenzyme A; DG(14:1(9Z)/18:1(11Z)/0:0); Dihydroxyacetone phosphate; Glycerol 3-phosphate; Gondoyl-CoA; Hydrogen Ion; LPA(14:1(9Z)/0:0); Myristoleoyl-CoA; NAD; NADH; PA(14:1(9Z)/18:1(11Z)); Phosphate; TG(14:1(9Z)/18:1(11Z)/20:1(11Z)); Water; cis-Vaccenoyl-CoA

Summary:
A triglyceride (TG, triacylglycerol, TAG, or triacylglyceride) is an ester derived from glycerol and three fatty acids. Triglycerides are the main constituents of body fat in humans and other animals, as well as vegetable fat. They are also present in the blood to enable the bidirectional transference of adipose fat and blood glucose from the liver, and are a major component of human skin oils. (Wikipedia) De novo biosynthesis of triglycerides is also known as the phosphatidic acid pathway, and it is mainly associated with the liver and adipose tissue. All membrane-localized enzymes are coloured dark green in the image. First, dihydroxyacetone phosphate (or glycerone phosphate) from glycolysis is used by the cytosolic enzyme glycerol-3-phosphate dehydrogenase [NAD(+)] to synthesize sn-glycerol 3-phosphate. Second, the mitochondrial outer membrane enzyme glycerol-3-phosphate acyltransferase esterifies an acyl-group to the sn-1 position of sn-glycerol 3-phosphate to form 1-acyl-sn-glycerol 3-phosphate (lysophosphatidic acid or LPA). The next three steps are localized to the endoplasmic reticulum membrane. The enzyme 1-acyl-sn-glycerol-3-phosphate acyltransferase converts LPA into phosphatidic acid (1,2-diacyl-sn-glycerol 3-phosphate) by esterifying an acyl-group to the sn-2 position of the glycerol backbone. Next, magnesium-dependent phosphatidate phosphatase catalyzes the conversion of phosphatidic acid into diacylglycerol. Last, the enzyme diacylglycerol O-acyltransferase synthesizes triacylglycerol from diacylglycerol and a fatty acyl-CoA.

References:
PMID 18238778, PMID 21873652, PMID 16214399, PMID 8944226, PMID 24549054, PMID 7772607, PMID 14702039, PMID 17974005